Organism: Rattus norvegicus
Category: Metabolic
Propagated by homology from PW017361

Description
A triglyceride (TG, triacylglycerol, TAG, or triacylglyceride) is an ester derived from glycerol and three fatty acids. Triglycerides are the main constituents of body fat in humans and other animals, as well as vegetable fat. They are also present in the blood to enable the bidirectional transference of adipose fat and blood glucose from the liver, and are a major component of human skin oils (Wikipedia). De novo biosynthesis of triglycerides is also known as the phosphatidic acid pathway, and it is mainly associated with the liver and adipose tissue. All membrane-localized enzymes are coloured dark green in the image. First, dihydroxyacetone phosphate (or glycerone phosphate) from glycolysis is used by the cytosolic enzyme glycerol-3-phosphate dehydrogenase [NAD(+)] to synthesize sn-glycerol 3-phosphate. Second, the mitochondrial outer membrane enzyme glycerol-3-phosphate acyltransferase esterifies an acyl-group to the sn-1 position of sn-glycerol 3-phosphate to form 1-acyl-sn-glycerol 3-phosphate (lysophosphatidic acid or LPA). The next three steps are localized to the endoplasmic reticulum membrane. The enzyme 1-acyl-sn-glycerol-3-phosphate acyltransferase converts LPA into phosphatidic acid (1,2-diacyl-sn-glycerol 3-phosphate) by esterifying an acyl-group to the sn-2 position of the glycerol backbone. Next, magnesium-dependent phosphatidate phosphatase catalyzes the conversion of phosphatidic acid into diacylglycerol. Last, the enzyme diacylglycerol O-acyltransferase synthesizes triacylglycerol from diacylglycerol and a fatty acyl-CoA.

Proteins
Glycerol-3-phosphate dehydrogenase [NAD(+)] (Gpd1l, D3ZAP9); Glycerol-3-phosphate acyltransferase 2, mitochondrial (Gpat2, D3ZI76); 1-acylglycerol-3-phosphate O-acyltransferase 1; Lipin 2; Diacylglycerol O-acyltransferase 1 (Dgat1, Q9ERM3)

Metabolites
Coenzyme A; DG(14:0/18:1(9Z)/0:0); Dihydroxyacetone phosphate; Glycerol 3-phosphate; Hydrogen Ion; LPA(14:0/0:0); NAD; NADH; Oleoyl-CoA; PA(14:0/18:1(9Z)); Phosphate; Stearidonoyl-CoA; TG(14:0/18:1(9Z)/18:4(6Z,9Z,12Z,15Z)); Tetradecanoyl-CoA; Water

Steps
1. NADH + Dihydroxyacetone phosphate + Hydrogen Ion => NAD + Glycerol 3-phosphate; enzyme: Glycerol-3-phosphate dehydrogenase [NAD(+)], cytoplasmic (Gpd1l)
2. Tetradecanoyl-CoA + Glycerol 3-phosphate => Coenzyme A + LPA(14:0/0:0); enzyme: Glycerol-3-phosphate acyltransferase 2, mitochondrial (Gpat2)
3. Transport: LPA(14:0/0:0) [Mitochondrial Outer Membrane] => LPA(14:0/0:0) [Endoplasmic Reticulum Membrane]
4. Oleoyl-CoA + LPA(14:0/0:0) => Coenzyme A + PA(14:0/18:1(9Z)); enzyme: 1-acylglycerol-3-phosphate O-acyltransferase 1
5. Water + PA(14:0/18:1(9Z)) => DG(14:0/18:1(9Z)/0:0) + Phosphate; enzyme: Lipin 2
6. DG(14:0/18:1(9Z)/0:0) + Stearidonoyl-CoA => Coenzyme A + TG(14:0/18:1(9Z)/18:4(6Z,9Z,12Z,15Z)); enzyme: Diacylglycerol O-acyltransferase (Dgat1)

Linked pathways
Glycolysis via Dihydroxyacetone phosphate

Pathway: De Novo Triacylglycerol Biosynthesis TG(14:0/18:1(9Z)/18:4(6Z,9Z,12Z,15Z)) (SMP0088101, PW089120)